iSFV_1184 (pascalaldo/bigg_models_data): Arginine and proline metabolism
Organism: an organism or community that the file does not name
38 reactions and 37 genes.
The model file names no subsystems; reactions are grouped by the subsystem or pathway that their identifiers have in BiGG, VMH, KEGG or MetaCyc, so a group may be only a fragment of its pathway.

1. acetylornithine deacetylase, EC 3.5.1.14, 3.5.1.16
   N2-Acetyl-L-ornithine + H2O -> Acetate + Ornithine  (cytosol)
   Genes: SFV_4026

2. ornithine carbamoyltransferase, EC 2.1.3.3
   Carbamoyl phosphate + Ornithine <-> L-Citrulline + H+ + Phosphate  (cytosol)
   Genes: SFV_4239

3. argininosuccinate synthase, EC 6.3.4.5
   L-Aspartate + ATP + L-Citrulline -> AMP + N(omega)-(L-Arginino)succinate + H+ + Diphosphate  (cytosol)
   Genes: SFV_3202

4. argininosuccinate lyase, EC 4.3.2.1
   N(omega)-(L-Arginino)succinate <-> L-Arginine + Fumarate  (cytosol)
   Genes: SFV_4029

5. arginine decarboxylase, EC 4.1.1.19
   L-Arginine + H+ -> Agmatine + CO2  (cytosol)
   Genes: SFV_4113

6. agmatinase, EC 3.5.3.11
   Agmatine + H2O -> Putrescine + Urea  (cytosol)
   Genes: SFV_2989

7. Putrescine Transaminase, EC 2.6.1.29, 2.6.1.82
   2-Oxoglutarate + Putrescine -> 4-Aminobutanal + L-Glutamate  (cytosol)
   Genes: SFV_3114

8. Aminobutyraldehyde dehydrogenase, EC 1.2.1.-, 1.2.1.19, 1.2.1.3
   4-Aminobutanal + H2O + NAD+ -> 4-Aminobutanoate + 2 H+ + NADH  (cytosol)
   Genes: SFV_1770

9. 4-aminobutyrate transaminase, EC 2.6.1.19
   4-Aminobutanoate + 2-Oxoglutarate -> L-Glutamate + Succinic semialdehyde  (cytosol)
   Genes: SFV_2841 or SFV_1316

10. N-acetylglutamate synthase, EC 2.3.1.1
   Acetyl-CoA + L-Glutamate -> N-Acetyl-L-glutamate + CoA + H+  (cytosol)
   Genes: SFV_2896

11. acetylglutamate kinase, EC 2.7.2.8
   N-Acetyl-L-glutamate + ATP -> N-Acetyl-L-glutamyl 5-phosphate + ADP  (cytosol)
   Genes: SFV_4028

12. N-acetyl-g-glutamyl-phosphate reductase, EC 1.2.1.38
   N-Acetyl-L-glutamate 5-semialdehyde + NADP+ + Phosphate <-> N-Acetyl-L-glutamyl 5-phosphate + H+ + NADPH  (cytosol)
   Genes: SFV_4027

13. acetylornithine transaminase, EC 2.6.1.11
   N2-Acetyl-L-ornithine + 2-Oxoglutarate <-> N-Acetyl-L-glutamate 5-semialdehyde + L-Glutamate  (cytosol)
   Genes: astC or SFV_3365

14. N-acetylornithine deacetylase
   N-Acetyl-L-glutamate 5-semialdehyde + H2O -> Acetate + L-Glutamate 5-semialdehyde  (cytosol)
   Genes: SFV_4026

15. L-glutamate 5-semialdehyde dehydratase (spontaneous)
   L-Glutamate 5-semialdehyde -> 1-Pyrroline-5-carboxylate + H2O + H+  (cytosol)
   Genes: none (spontaneous)

16. pyrroline-5-carboxylate reductase, EC 1.5.1.2
   1-Pyrroline-5-carboxylate + 2 H+ + NADPH -> NADP+ + L-Proline  (cytosol)
   Genes: SFV_0351

17. Proline dehydrogenase, EC 1.5.-.-, 1.5.99.8
   FAD + L-Proline -> 1-Pyrroline-5-carboxylate + FADH2 + H+  (cytosol)
   Genes: putA

18. 1 pyrroline 5 carboxylate dehydrogenase, EC 1.2.1.88, 1.5.1.12
   1-Pyrroline-5-carboxylate + 2 H2O + NAD+ -> L-Glutamate + H+ + NADH  (cytosol)
   Genes: putA

19. glutamate 5-kinase, EC 2.7.2.11
   ATP + L-Glutamate -> ADP + L-Glutamate 5-phosphate  (cytosol)
   Genes: SFV_0286

20. glutamate-5-semialdehyde dehydrogenase, EC 1.2.1.41
   L-Glutamate 5-phosphate + H+ + NADPH -> L-Glutamate 5-semialdehyde + NADP+ + Phosphate  (cytosol)
   Genes: SFV_0285

21. 2 keto 4 methylthiobutyrate transamination, EC 2.6.1.5, 2.6.1.57
   2-keto-4-methylthiobutyrate + L-Glutamate -> 2-Oxoglutarate + L-Methionine  (cytosol)
   Genes: SFV_4159

22. Succinylornithine transaminase, EC 2.6.1.81
   2-Oxoglutarate + N2-Succinyl-L-ornithine -> L-Glutamate + N2-Succinyl-L-glutamate 5-semialdehyde  (cytosol)
   Genes: astC

23. Succinylglutamic semialdehyde dehydrogenase, EC 1.2.1.71
   H2O + NAD+ + N2-Succinyl-L-glutamate 5-semialdehyde -> 2 H+ + NADH + N2-Succinyl-L-glutamate  (cytosol)
   Genes: SFV_1474

24. Succinylglutamate desuccinylase, EC 3.5.1.96
   H2O + N2-Succinyl-L-glutamate -> L-Glutamate + Succinate  (cytosol)
   Genes: SFV_1476

25. gamma-hydroxybutyrate dehydrogenase (NADH), EC 1.1.1.61
   H+ + NADH + Succinic semialdehyde <-> gamma-hydroxybutyrate + NAD+  (cytosol)
   Genes: SFV_3617

26. succinate-semialdehyde dehydrogenase (NAD), EC 1.2.1.16, 1.2.1.24
   H2O + NAD+ + Succinic semialdehyde -> 2 H+ + NADH + Succinate  (cytosol)
   Genes: sad

27. succinate-semialdehyde dehydrogenase (NADP), EC 1.2.1.16, 1.2.1.79
   H2O + NADP+ + Succinic semialdehyde -> 2 H+ + NADPH + Succinate  (cytosol)
   Genes: sad

28. spermidine synthase, EC 2.5.1.16
   S-Adenosylmethioninamine + Putrescine -> 5-Methylthioadenosine + H+ + Spermidine  (cytosol)
   Genes: SFV_0112

29. methylthioadenosine nucleosidase, EC 3.2.2.16, 3.2.2.9
   5-Methylthioadenosine + H2O -> 5-Methylthio-D-ribose + Adenine  (cytosol)
   Genes: SFV_0144

30. Glutathionylspermidine synthetase, EC 6.3.1.8, 6.3.1.9
   ATP + Reduced glutathione + Spermidine -> ADP + Glutathionylspermidine + H+ + Phosphate  (cytosol)
   Genes: SFV_3041

31. Glutathionylspermidine amidase, EC 3.5.1.-, 3.5.1.78
   Glutathionylspermidine + H2O -> Reduced glutathione + Spermidine  (cytosol)
   Genes: SFV_3041

32. Arginine succinyltransferase, EC 2.3.1.109
   L-Arginine + Succinyl-CoA -> CoA + H+ + N2-Succinyl-L-arginine  (cytosol)
   Genes: SFV_1473

33. Ornithine Decarboxylase, EC 4.1.1.17
   H+ + Ornithine -> CO2 + Putrescine  (cytosol)
   Genes: SFV_3024

34. adenosylmethionine decarboxylase, EC 4.1.1.50
   S-Adenosyl-L-methionine + H+ -> S-Adenosylmethioninamine + CO2  (cytosol)
   Genes: SFV_0111

35. aminopropylcadaverine synthase, EC 2.5.1, 2.5.1.16
   1,5-Diaminopentane + S-Adenosylmethioninamine -> 5-Methylthioadenosine + H+ + N-3-aminopropyl-1,5-diaminopentane  (cytosol)
   Genes: SFV_0112

36. aminopeptidase (pro-gly)
   H2O + L-Prolinylglycine -> Glycine + L-Proline  (cytosol)
   Genes: SFV_4233 or SFV_0293 or SFV_2571 or SFV_0934

37. arginine decarboxylase, EC 4.1.1.19
   L-Arginine + H+ -> Agmatine + CO2  (periplasm)
   Genes: SFV_2993

38. carbamoyl-phosphate synthase (glutamine-hydrolysing), EC 6.3.5.5
   2 ATP + L-Glutamine + H2O + Bicarbonate -> 2 ADP + Carbamoyl phosphate + L-Glutamate + 2 H+ + Phosphate  (cytosol)
   Genes: SFV_0026 and SFV_0027

Genes: SFV_2841, SFV_1316, SFV_1770, SFV_4028, SFV_2896, SFV_4026, astC, SFV_3365, SFV_0111, SFV_2989, SFV_4027, SFV_4233, SFV_0293, SFV_2571, SFV_0934, SFV_0112, SFV_4113, SFV_2993, SFV_4029, SFV_3202, SFV_1473, SFV_0026, SFV_0027, SFV_0285, SFV_3617, SFV_0286, SFV_3041, SFV_0144, SFV_4239, SFV_3024, SFV_0351, SFV_3114, SFV_1476, SFV_1474, sad, putA, SFV_4159